SRR9220211.asm1 (Gibbons-Lab/2021_microbiome_course_data): Membrane bioenergetics
Organism: an organism or community that the file does not name
4 reactions and 6 genes.
The model file names no subsystems; reactions are grouped by the subsystem or pathway that their identifiers have in BiGG, VMH, KEGG or MetaCyc, so a group may be only a fragment of its pathway.

1. FMN reductase  NADPH dependent (FMNRy)
   FMN C17H19N4O9P + H+ + NADPH → Flavin mononucleotide reduced C17H21N4O9P + NADP+  (cytosol)
   Genes: k141_728_59
   MetaNetX MNXR99608

2. Menaquinol oxidase  71 protons (CYTB_B2)
   2 H+ [cytosol] + Menaquinol 7 [cytosol] + 0.5 O2 [cytosol] → H2O [cytosol] + 2 H+ [extracellular space] + Menaquinone 7 [cytosol]
   Genes: k141_2_44 and k141_321_38
   MetaNetX MNXR97037

3. NADH dehydrogenase  Menaquinone 7  no proton (NADH4)
   H+ + Menaquinone 7 + NADH → Menaquinol 7 + NAD+  (cytosol)
   Genes: k141_837_20
   Rhea 35559, 35560; MetaNetX MNXR101871

4. Nitrate reductase (NTR3B)
   2 H+ [cytosol] + Menaquinol 7 [cytosol] + Nitrate [cytosol] → H2O [cytosol] + 2 H+ [extracellular space] + Menaquinone 7 [cytosol] + Nitrite [cytosol]
   Genes: k141_458_8 or k141_468_22
   MetaNetX MNXR102059